Galactose metabolism in Lactiplantibacillus plantarum
Subsystem of Lactobacillus plantarum strain RI-505 (Tjmoutinho/Lactobacillus), a genome-scale metabolic model of Lactiplantibacillus plantarum. It holds 16 reactions and 20 genes.
The model file names no subsystems; reactions are grouped by the subsystem or pathway that their identifiers have in BiGG, VMH, KEGG or MetaCyc, so a group may be only a fragment of its pathway.

1. UDPglucose 4-epimerase, EC 5.1.3.2
   UDP-glucose <=> UDP-galactose  (cytosol)
   Genes: 1590_._381_._peg_._1382 or 1590_._381_._peg_._2453 or 1590_._381_._peg_._2679 or 1590_._381_._peg_._611

2. UDP-D-galactopyranose furanomutase, EC 5.4.99.9
   UDP-galactose <=> UDP-D-galacto-1,4-furanose  (cytosol)
   Genes: 1590_._381_._peg_._1365

3. UTP:alpha-D-galactose-1-phosphate uridylyltransferase, EC 2.7.7.10
   UTP + D-Galactose 1-phosphate <=> PPi + UDP-galactose  (cytosol)
   Genes: 1590_._381_._peg_._2454 or 1590_._381_._peg_._78

4. D-Galactose 6-phosphate ketol-isomerase, EC 5.3.1.26
   6-Phospho-D-galactose <=> D-Tagatose 6-phosphate  (cytosol)
   Genes: 1590_._381_._peg_._2722

5. UTP:D-Tagatose 6-phosphate 1-phosphotransferase, EC 2.7.1.11
   UTP + D-Tagatose 6-phosphate <=> UDP + H+ + D-Tagatose 1,6-biphosphate  (cytosol)
   Genes: 1590_._381_._peg_._2865 or 1590_._381_._peg_._331

6. CTP:D-Tagatose 6-phosphate 1-phosphotransferase, EC 2.7.1.11
   CTP + D-Tagatose 6-phosphate <=> H+ + CDP + D-Tagatose 1,6-biphosphate  (cytosol)
   Genes: 1590_._381_._peg_._2865 or 1590_._381_._peg_._331

7. ATP:D-tagatose-6-phosphate 1-phosphotransferase, EC 2.7.1.11, 2.7.1.144, 2.7.1.56
   ATP + D-Tagatose 6-phosphate <=> ADP + H+ + D-Tagatose 1,6-biphosphate  (cytosol)
   Genes: 1590_._381_._peg_._602 or 1590_._381_._peg_._2408 or (1590_._381_._peg_._2865 or 1590_._381_._peg_._331) or 1590_._381_._peg_._2452

8. ITP:D-Tagatose 6-phosphate 1-phosphotransferase, EC 2.7.1.11
   ITP + D-Tagatose 6-phosphate <=> H+ + IDP + D-Tagatose 1,6-biphosphate  (cytosol)
   Genes: 1590_._381_._peg_._2865 or 1590_._381_._peg_._331

9. Galactitol-1-phosphate:NAD oxidoreductase, EC 1.1.1.-, 1.1.1.251
   NAD + Galactitol 1-phosphate <=> NADH + H+ + D-Tagatose 6-phosphate  (cytosol)
   Genes: 1590_._381_._peg_._2714 or 1590_._381_._peg_._2714

10. a-galactosidase (stachyose), EC 3.2.1.22
   H2O + Stachyose => Galactose + Melitose  (cytosol)
   Genes: 1590_._381_._peg_._2449 or 1590_._381_._peg_._907

11. melibiose galactohydrolase, EC 3.2.1.22
   H2O + Melibiose <=> D-Glucose + Galactose  (cytosol)
   Genes: 1590_._381_._peg_._2449 or 1590_._381_._peg_._907

12. ATP:D-galactose 1-phosphotransferase, EC 2.7.1.6
   ATP + Galactose <=> ADP + H+ + D-Galactose 1-phosphate  (cytosol)
   Genes: 1590_._381_._peg_._2452

13. Raffinose galactohydrolase, EC 3.2.1.22
   H2O + Melitose => Sucrose + Galactose  (cytosol)
   Genes: 1590_._381_._peg_._2449 or 1590_._381_._peg_._907

14. sucrose glucohydrolase, EC 3.2.1.10, 3.2.1.20, 3.2.1.48
   H2O + Sucrose => D-Glucose + D-Fructose  (cytosol)
   Genes: 1590_._381_._peg_._896 or 1590_._381_._peg_._911 or 1590_._381_._peg_._914

15. 2-dehydro-3-deoxy-D-galactonate-6-phosphate D-glyceraldehyde-3-phosphate-lyase (pyruvate-forming), EC 4.1.2.21, 4.1.2.55
   2-Dehydro-3-deoxy-D-galactonate 6-phosphate <=> Pyruvate + Glyceraldehyde3-phosphate  (cytosol)
   Genes: 1590_._381_._peg_._573

16. rxn03838, EC 3.2.1.22
   H2O + Manninotriose => Galactose + Melibiose  (cytosol)
   Genes: 1590_._381_._peg_._2449 or 1590_._381_._peg_._907